Organism: Bos taurus
Category: Metabolic
Propagated by homology from PW027348

Description:
A triglyceride (TG, triacylglycerol, TAG, or triacylglyceride) is an ester derived from glycerol and three fatty acids. Triglycerides are the main constituents of body fat in humans and other animals, as well as vegetable fat. They are also present in the blood to enable the bidirectional transference of adipose fat and blood glucose from the liver, and are a major component of human skin oils (Wikipedia). De novo biosynthesis of triglycerides is also known as the phosphatidic acid pathway, and it is mainly associated with the liver and adipose tissue. All membrane-localized enzymes are coloured dark green in the image. First, dihydroxyacetone phosphate (or glycerone phosphate) from glycolysis is used by the cytosolic enzyme glycerol-3-phosphate dehydrogenase [NAD(+)] to synthesize sn-glycerol 3-phosphate. Second, the mitochondrial outer membrane enzyme glycerol-3-phosphate acyltransferase esterifies an acyl-group to the sn-1 position of sn-glycerol 3-phosphate to form 1-acyl-sn-glycerol 3-phosphate (lysophosphatidic acid or LPA). The next three steps are localized to the endoplasmic reticulum membrane. The enzyme 1-acyl-sn-glycerol-3-phosphate acyltransferase converts LPA into phosphatidic acid (1,2-diacyl-sn-glycerol 3-phosphate) by esterifying an acyl-group to the sn-2 position of the glycerol backbone. Next, magnesium-dependent phosphatidate phosphatase catalyzes the conversion of phosphatidic acid into diacylglycerol. Last, the enzyme diacylglycerol O-acyltransferase synthesizes triacylglycerol from diacylglycerol and a fatty acyl-CoA.

Proteins:
Glycerol-3-phosphate dehydrogenase [NAD(+)], cytoplasmic (GPD1, Q5EA88); Dihydroxyacetone phosphate acyltransferase (GNPAT, A4IF87); Lipin 1 (LPIN1, E1BPE8); Diacylglycerol O-acyltransferase 1 (DGAT1, Q8MK44); 1-acyl-sn-glycerol-3-phosphate acyltransferase alpha (AGPAT1, Q95JH2)

Metabolites:
Coenzyme A; DG(21:0/22:0/0:0); Dihydroxyacetone phosphate; Docosanoyl-CoA; Glycerol 3-phosphate; Heneicosanoyl-CoA; Hydrogen Ion; LPA(21:0/0:0); NAD; NADH; PA(21:0/22:0); Phosphate; TG(21:0/22:0/22:0); Water

Reactions and transport:
1. NADH + Dihydroxyacetone phosphate + Hydrogen Ion => NAD + Glycerol 3-phosphate; catalysed by Glycerol-3-phosphate dehydrogenase [NAD(+)], cytoplasmic (GPD1)
2. Heneicosanoyl-CoA + Glycerol 3-phosphate => Coenzyme A + LPA(21:0/0:0); catalysed by Dihydroxyacetone phosphate acyltransferase (GNPAT)
3. Transport: LPA(21:0/0:0) [Mitochondrial Outer Membrane] => LPA(21:0/0:0) [Endoplasmic Reticulum Membrane]
4. LPA(21:0/0:0) + Docosanoyl-CoA => Coenzyme A + PA(21:0/22:0); catalysed by 1-acyl-sn-glycerol-3-phosphate acyltransferase alpha (AGPAT1)
5. Water + PA(21:0/22:0) => DG(21:0/22:0/0:0) + Phosphate; catalysed by Lipin 1 (LPIN1)
6. Docosanoyl-CoA + DG(21:0/22:0/0:0) => Coenzyme A + TG(21:0/22:0/22:0); catalysed by Diacylglycerol O-acyltransferase 1 (DGAT1)

Linked pathways:
Glycolysis via Dihydroxyacetone phosphate

References:
PMID 8944226

Pathway: De Novo Triacylglycerol Biosynthesis TG(21:0/22:0/22:0) (SMP0108401, PW109443)